# Integrated stress response (ISR) signaling pathway - Brevundimonas sp. M20
KEGG pathway breu04156
Organism: Brevundimonas sp. M20 (Prokaryotes > Bacteria > Alphaproteobacteria > Brevundimonas)
Genes are placed on KEGG's reference pathway by orthology. The organism may not use every step.
Only part of this genome's gene assignments is listed here.
Class: Cellular Processes > Cell growth and death

## Genes
* dnaK (FKQ52_00390): molecular chaperone DnaK [K04043]
* groL (FKQ52_00840): chaperonin GroEL [K04077; EC 5.6.1.7]
